AGORA2 Enterococcus faecalis B56765: genome-scale metabolic model of Enterococcus faecalis B56765 (version 2.01)
AGORA2 reconstructs the metabolism of human-associated microbes: drafts from KBase/ModelSEED refined with the DEMETER pipeline (Heinken et al. 2023, PMID 36658342).

The model has 1243 reactions, 1063 metabolites and 812 genes. Metabolites by compartment: cytosol 898, extracellular space 165.

Subsystems (reactions, genes):
- Exchange/demand reaction: 180, 127
- Transport, extracellular: 176, 196
- Glycerophospholipid metabolism: 156, 22
- Fatty acid synthesis: 109, 6
- Nucleotide interconversion: 70, 35
- Cell wall biosynthesis: 64, 30
- Glycolysis/gluconeogenesis: 30, 36
- Ubiquinone and other terpenoid-quinone biosynthesis: 24, 11
- Pentose phosphate pathway: 24, 18
- Folate metabolism: 22, 16
- Pyrimidine synthesis: 22, 16
- Peptide metabolism: 18, 2
- Pyruvate metabolism: 17, 22
- Pyrimidine catabolism: 16, 12
- Arginine and proline metabolism: 15, 20
- Valine, leucine, and isoleucine metabolism: 14, 7
- Purine catabolism: 12, 12
- Aminosugar metabolism: 12, 15
- Methionine and cysteine metabolism: 12, 18
- Glycine, serine, alanine, and threonine metabolism: 12, 10
- Terpenoid backbone biosynthesis: 12, 5
- Vitamin B12 metabolism: 11, 1
- CoA synthesis: 11, 11
- Purine synthesis: 11, 13
- Reactions with no subsystem: 11, 10
- Phenylalanine metabolism: 11, 15
- Fructose and mannose metabolism: 11, 9
- NAD metabolism: 11, 9
- Starch and sucrose metabolism: 10, 12
- Thiamine metabolism: 9, 10
- Lysine metabolism: 7, 6
- Pentose and glucuronate interconversions: 7, 11
- Glutamate metabolism: 7, 8
- Heme synthesis: 7, 1
- Galactose metabolism: 7, 11
- Alanine and aspartate metabolism: 6, 7
- Drug metabolism: 6, 7
- Tyrosine metabolism: 5, 7
- Squalene and cholesterol synthesis: 5, 5
- Vitamin B2 metabolism: 5, 6
- Vitamin B6 metabolism: 4, 5
- Propanoate metabolism: 4, 4
- Nucleotide salvage pathway: 4, 4
- Glutathione metabolism: 4, 4
- Citric acid cycle: 4, 6
- Cholesterol metabolism: 4, 5
- Urea cycle: 4, 2
- Fatty acid oxidation: 3, 5
- Butanoate metabolism: 3, 2
- Plant polysaccharide degradation: 3, 0
- Inositol phosphate metabolism: 3, 1
- Glyoxylate and dicarboxylate metabolism: 3, 2
- ROS detoxification: 3, 3
- Nucleotide sugar metabolism: 2, 2
- tRNA Charging: 2, 1
- Selenoamino acid metabolism: 2, 2
- Unassigned: 2, 5
- Benzoate degradation: 1, 1
- Aminobenzoate degradation: 1, 1
- Ascorbate and aldarate metabolism: 1, 1
- Beta-alanine metabolism: 1, 1
- Biotin metabolism: 1, 3
- Heparan sulfate degradation: 1, 2
- Tetrahydrobiopterin metabolism: 1, 1
- Miscellaneous: 1, 0
- Biosynthesis of siderophore group nonribosomal peptides: 1, 1
- Oxidative phosphorylation: 1, 1
- Lipoate metabolism: 1, 2
- Lipopolysaccharide biosynthesis: 1, 1
- Others: 1, 1
- Sulfur metabolism: 1, 2